39777.9 (emmamglass/PATHGENN): Alanine, aspartate and glutamate metabolism
Organism: Veillonella atypica
14 reactions and 16 genes.
The model file names no subsystems; reactions are grouped by the subsystem or pathway that their identifiers have in BiGG, VMH, KEGG or MetaCyc, so a group may be only a fragment of its pathway.
Gene identifiers with a prefix, such as vat:B7L28_02070, appear to be sequence matches in KEGG and can belong to other species.

reaction | equation | compartment | EC | gene rule | PMID
rxn24177_c: 2-Oxosuccinamate amidohydrolase | 2-Oxosuccinamate + H2O <=> NH3 + Oxaloacetate | cytosol | 3.5.1.-, 3.5.1.3 | vat:B7L28_02070 | -
rxn30355_c: 2-oxoglutarate-glutamate aminotransferase | 2-Oxoglutarate + L-Aspartate <=> L-Glutamate + Oxaloacetate | cytosol | 2.6.1.1 | vat:B7L28_00630 | -
rxn19827_c: L-Glutamate:NAD+ oxidoreductase (deaminating) | H2O + NAD + L-Glutamate <=> NADH + NH3 + 2-Oxoglutarate + H+ | cytosol | 1.4.1.2, 1.4.1.3, 1.4.1.4 | vat:B7L28_07915 | -
rxn27887_c: Glutamate Dehydrogenase 2 | H2O + NADP + L-Glutamate <=> NADPH + NH3 + 2-Oxoglutarate + H+ | cytosol | 1.4.1.3, 1.4.1.4 | vat:B7L28_07915 or dori:FH5T_11755 or vat:B7L28_08435 or vat:B7L28_08855 | -
rxn31885_c: 2-Oxoglutaramate amidohydrolase | 2-Oxoglutaramate + H2O <=> NH3 + 2-Oxoglutarate | cytosol | 3.5.1.-, 3.5.1.111, 3.5.1.3 | vat:B7L28_02070 | -
rxn27889_c: GOGAT | NADP + 2 L-Glutamate <=> NADPH + 2-Oxoglutarate + L-Glutamine + H+ | cytosol | 1.4.1.13 | dori:FH5T_11755 or vat:B7L28_08435 or vat:B7L28_08855 | -
rxn30680_c: GLUN | H2O + L-Glutamine => NH3 + L-Glutamate | cytosol | 3.5.1.2, 3.5.1.38, 6.3.5.4 | vat:B7L28_00175 or haxi:HAALTHF_04080n or vat:B7L28_00180 | -
rxn19836_c: Glutamate-Ammonia Ligase | ATP + NH3 + L-Glutamate => ADP + Phosphate + L-Glutamine + H+ | cytosol | 6.3.1.2 | vat:B7L28_04315 | -
rxn38046_c: AS | H2O + ATP + L-Aspartate + L-Glutamine => PPi + AMP + L-Glutamate + 2 H+ + L-Asparagine | cytosol | 6.3.5.4 | cai:Caci_5966 | -
rxn32371_c: Glucosamine--Fructose-6-Phosphate Aminotransferase (Isomerizing) | L-Glutamine + D-fructose-6-phosphate <=> L-Glutamate + D-Glucosamine phosphate | cytosol | 2.6.1.16 | vat:B7L28_01650 | -
rxn30618_c: ASNN | L-Asparagine + H2O => NH3 + L-Aspartate | cytosol | 3.5.1.1, 3.5.1.38 | vat:B7L28_01555 | -
rxn27717_c: ARGSS | ATP + L-Aspartate + Citrulline => PPi + AMP + 2 H+ + L-Argininosuccinate | cytosol | 6.3.4.5 | vat:B7L28_08090 | -
rxn27716_c: 2-(Nomega-L-arginino)succinate arginine-lyase (fumarate-forming) | L-Argininosuccinate <=> L-Arginine + Fumarate | cytosol | 4.3.2.1 | vat:B7L28_08085 | -
rxn00347_c: L-Aspartate ammonia-lyase | L-Aspartate <=> NH3 + Fumarate | cytosol | 3.5.1.38, 4.3.1.1 | vat:B7L28_07640 | -